Reactions with no subsystem in Actinomyces urogenitalis DSM 15434
Subsystem of AGORA 1.03 Actinomyces urogenitalis DSM 15434, a genome-scale metabolic model of Actinomyces urogenitalis DSM 15434. It holds 15 reactions and 31 genes.

1. ATP synthase (four protons for one ATP)
   ADP [cytosol] + 4 H+ [extracellular space] + phosphate [cytosol] → ATP [cytosol] + H2O [cytosol] + 3 H+ [cytosol]
   Genes: 525246.3.peg.839 and 525246.3.peg.840 and 525246.3.peg.841 and 525246.3.peg.842 and 525246.3.peg.843 and 525246.3.peg.844 and 525246.3.peg.845 and 525246.3.peg.846

2. cytochrome oxidase bd (ubiquinol-8: 2 protons)
   2 H+ [cytosol] + 0.5 O2 [cytosol] + Ubiquinol-8 [cytosol] → H2O [cytosol] + 2 H+ [extracellular space] + Ubiquinone-8 [cytosol]
   Genes: 525246.3.peg.2108 and 525246.3.peg.2109

3. formate dehydrogenase (quinone-8: 2 protons), EC 1.2.2.1
   Formate [cytosol] + 3 H+ [cytosol] + Ubiquinone-8 [cytosol] → CO2 [cytosol] + 2 H+ [extracellular space] + Ubiquinol-8 [cytosol]
   Genes: unknown genes and g.1979.peg.1700 and g.1979.peg.1618 and unknown genes

4. ferredoxin oxidoreductase
   Reduced ferredoxin + NADP+ ⇌ Oxidized ferredoxin + H+ + NADPH  (cytosol)
   Genes: g.1979.peg.493

5. hydrogenase (ubiquinone-8: 2 protons)
   Hydrogen [cytosol] + 2 H+ [cytosol] + Ubiquinone-8 [cytosol] → 2 H+ [extracellular space] + Ubiquinol-8 [cytosol]
   Genes: unknown genes and g.1979.peg.1596 and unknown genes

6. NADH dehydrogenase (ubiquinone-8 )
   H+ + NADH + Ubiquinone-8 → NAD+ + Ubiquinol-8  (cytosol)
   Genes: g.1979.peg.1387 or g.1979.peg.636

7. NADH dehydrogenase (ubiquinone-8 & 3.5 protons), EC 1.6.5.3
   4.5 H+ [cytosol] + NADH [cytosol] + Ubiquinone-8 [cytosol] → 3.5 H+ [extracellular space] + NAD+ [cytosol] + Ubiquinol-8 [cytosol]
   Genes: g.1979.peg.1309 and g.1979.peg.922 and unknown genes and g.1979.peg.819 and g.1979.peg.691 and g.1979.peg.115 and g.1979.peg.560 and g.1979.peg.88 and g.1979.peg.478 and g.1979.peg.558 and g.1979.peg.835 and g.1979.peg.476 and g.1979.peg.462

8. cytochrome oxidase bd (menaquinol-8: 2 protons)
   2 H+ [cytosol] + Menaquinol 8 [cytosol] + 0.5 O2 [cytosol] → H2O [cytosol] + 2 H+ [extracellular space] + Menaquinone 8 [cytosol]
   Genes: 525246.3.peg.2108 and 525246.3.peg.2109

9. NADH dehydrogenase (menaquinone-8 & 0 protons)
   H+ + Menaquinone 8 + NADH → Menaquinol 8 + NAD+  (cytosol)
   Genes: g.1979.peg.636 or g.1979.peg.1387

10. Dimethyl sulfoxide reductase (Menaquinol 8)
   Dimethyl sulfoxide + Menaquinol 8 → Dimethyl sulfide + H2O + Menaquinone 8  (cytosol)
   Genes: g.1979.peg.1826 and g.1979.peg.1053 and g.1979.peg.1160

11. biomass231
   0.0079397 10-Formyltetrahydrofolate + 0.0079397 2-Demethylmenaquinone 8 + 0.0079397 5-Methyltetrahydrofolate + 0.0079397 acyl carrier protein + 0.0018061 Peptidoglycan polymer (n subunits) + 0.0079397 Adenosylcobalamin + 0.0018061 Anteisoheptadecanoyllipoteichoic acid (n=24), linked, unsubstituted + 0.0018061 Anteisoheptadecanoyllipoteichoic acid (n=24), linked, N-acetyl-D-glucosamine + 0.0018061 Anteisoheptadecanoyllipoteichoic acid (n=24), linked, D-alanine substituted + 0.0018061 Anteisoheptadecanoyllipoteichoic acid (n=24), linked, glucose substituted + 0.26756 L-alanine + 0.0079397 S-Adenosyl-L-methionine + 0.1934 L-argininium(1+) + 0.14833 L-asparagine + 0.14833 L-aspartate(1-) + 41.2914 ATP + 0.0079397 calcium(2+) + 0.0079397 Chloride + 0.0085871 cardiolipin (tetraoctadecanoyl, n-C18:0) + 0.0085871 cardiolipin (14-methyl-hexadecanoyl, anteiso-C17) + 0.0085871 cardiolipin (15-methyl-hexadecanoyl, iso-C17) + 0.0079397 CoA + 0.0079397 Co2+ + 0.026124 CTP + 0.0079397 Cu2+ + 0.056954 L-cysteine + 0.0090089 dATP + 0.01786 dCTP + 0.01786 dGTP + DNA replication + 0.0090089 dTTP + 0.0079397 FAD + 0.0079397 Fe2+ + 0.0079397 Fe3+ + 0.26101 L-glutamine + 0.26101 L-glutamate(1-) + 0.40933 Glycine + 0.0018061 glycerol teichoic acid (n=45), linked, unsubstituted + 0.0018061 glycerol teichoic acid (n=45), linked, D-ala substituted + 0.0018061 glycerol teichoic acid (n=45), linked, glucose substituted + 0.0079397 Reduced glutathione + 0.042403 GTP + 41.257 H+ + 0.081948 L-histidine + 0.0018061 Isoheptadecanoyllipoteichoic acid (n=24), linked, unsubstituted + 0.0018061 Isoheptadecanoyllipoteichoic acid (n=24), linked, N-acetyl-D-glucosamine + 0.0018061 Isoheptadecanoyllipoteichoic acid (n=24), linked, D-alanine substituted + 0.0018061 Isoheptadecanoyllipoteichoic acid (n=24), linked, glucose substituted + 0.27043 L-isoleucine + 0.0079397 potassium + 0.34746 L-leucine + 0.3237 L-lysinium(1+) + 0.1135 L-methionine + 0.0079397 magnesium + 0.0079397 Mn2+ + 0.0079397 Menaquinone 8 + 0.0079397 NAD+ + 0.0079397 NADP+ + 0.0085871 phosphatidylethanolamine (dioctadecanoyl, n-C18:0) + 0.0085871 Phosphatidylethanolamine (14-methyl-hexadecanoyl, anteiso-C17) + 0.0085871 Phosphatidylethanolamine (15-methyl-hexadecanoyl, iso-C17) + 0.0085871 Phosphatidylglycerol (dioctadecanoyl, n-C18:0) + 0.0085871 Phosphatidylglycerol (14-methyl-hexadecanoyl, anteiso-C17) + 0.0085871 Phosphatidylglycerol (15-methyl-hexadecanoyl, iso-C17) + 0.17619 L-phenylalanine + 0.0079397 Protoheme + 0.16103 L-proline + Protein biosynthesis + 0.0079397 Putrescine + 0.0079397 Pyridoxal 5-phosphate + 0.0079397 Ubiquinone-8 + 0.0079397 Riboflavin + RNA transcription + 0.21675 L-serine + 0.0079397 Siroheme + 0.0079397 sulfate + 0.0079397 Spermidine + 0.0018061 Stearoyllipoteichoic acid (n=24), linked, unsubstituted + 0.0018061 Stearoyllipoteichoic acid (n=24), linked, N-acetyl-D-glucosamine + 0.0018061 Stearoyllipoteichoic acid (n=24), linked, D-alanine substituted + 0.0018061 Stearoyllipoteichoic acid (n=24), linked, glucose substituted + 0.0018061 minor teichoic acid (acetylgalactosamine glucose phosphate, n=30) + 0.0079397 5,6,7,8-Tetrahydrofolate + 0.0079397 Thiamine diphosphate + 0.18684 L-threonine + 0.054496 L-tryptophan + 0.11104 L-tyrosine + 0.0018061 Undecaprenyl diphosphate + 0.028225 UTP + 0.30772 L-valine + 0.0079397 Zinc → 0.0072242 Peptidoglycan polymer (n-1 subunits) + 41.257 ADP + 0.0079397 apoprotein + Produced biomass + 0.0079397 Cobinamide + 0.0079397 5,6-Dimethylbenzimidazole + 45.354 H2O + 41.2491 phosphate + 0.18488 Diphosphate  (cytosol)

12. Trimethylamine N-oxide reductase (menaquinol 8)
   H+ + Menaquinol 8 + Trimethylamine N-oxide → H2O + Menaquinone 8 + trimethylamine  (cytosol)
   Genes: g.1979.peg.1826 and g.1979.peg.1053 and g.1979.peg.1160

13. Dimethyl sulfoxide reductase (Demethylmenaquinol 8)
   2-Demethylmenaquinol 8 + Dimethyl sulfoxide → 2-Demethylmenaquinone 8 + Dimethyl sulfide + H2O  (cytosol)
   Genes: g.1979.peg.1160 and g.1979.peg.1053 and g.1979.peg.1826

14. NADH dehydrogenase (demethylmenaquinone-8 & 0 protons)
   2-Demethylmenaquinone 8 + H+ + NADH → 2-Demethylmenaquinol 8 + NAD+  (cytosol)
   Genes: g.1979.peg.1387 or g.1979.peg.636

15. Trimethylamine N-oxide reductase (demethylmenaquinol 8)
   2-Demethylmenaquinol 8 + H+ + Trimethylamine N-oxide → 2-Demethylmenaquinone 8 + H2O + trimethylamine  (cytosol)
   Genes: g.1979.peg.1160 and g.1979.peg.1826 and g.1979.peg.1053